Organism: Homo sapiens
Category: Metabolic

## Summary
A triglyceride (TG, triacylglycerol, TAG, or triacylglyceride) is an ester derived from glycerol and three fatty acids. Triglycerides are the main constituents of body fat in humans and other animals, as well as vegetable fat. They are also present in the blood to enable the bidirectional transference of adipose fat and blood glucose from the liver, and are a major component of human skin oils. (Wikipedia) De novo biosynthesis of triglycerides is also known as the phosphatidic acid pathway, and it is mainly associated with the liver and adipose tissue. All membrane-localized enzymes are coloured dark green in the image. First, dihydroxyacetone phosphate (or glycerone phosphate) from glycolysis is used by the cytosolic enzyme glycerol-3-phosphate dehydrogenase [NAD(+)] to synthesize sn-glycerol 3-phosphate. Second, the mitochondrial outer membrane enzyme glycerol-3-phosphate acyltransferase esterifies an acyl-group to the sn-1 position of sn-glycerol 3-phosphate to form 1-acyl-sn-glycerol 3-phosphate (lysophosphatidic acid or LPA). The next three steps are localized to the endoplasmic reticulum membrane. The enzyme 1-acyl-sn-glycerol-3-phosphate acyltransferase converts LPA into phosphatidic acid (1,2-diacyl-sn-glycerol 3-phosphate) by esterifying an acyl-group to the sn-2 position of the glycerol backbone. Next, magnesium-dependent phosphatidate phosphatase catalyzes the conversion of phosphatidic acid into diacylglycerol. Last, the enzyme diacylglycerol O-acyltransferase synthesizes triacylglycerol from diacylglycerol and a fatty acyl-CoA.

## Reactions
1. NADH + Dihydroxyacetone phosphate + Hydrogen Ion => NAD + Glycerol 3-phosphate; enzyme: Glycerol-3-phosphate dehydrogenase [NAD(+)], cytoplasmic (GPD1)
2. Glycerol 3-phosphate + Stearidonoyl-CoA => Coenzyme A + LPA(18:4(6Z,9Z,12Z,15Z)/0:0); enzyme: Glycerol-3-phosphate acyltransferase 1, mitochondrial (GPAM)
3. LPA(18:4(6Z,9Z,12Z,15Z)/0:0) + Meadoyl-CoA => Coenzyme A + PA(18:4(6Z,9Z,12Z,15Z)/20:3(5Z,8Z,11Z)); enzyme: 1-acyl-sn-glycerol-3-phosphate acyltransferase alpha (AGPAT1)
4. Water + PA(18:4(6Z,9Z,12Z,15Z)/20:3(5Z,8Z,11Z)) => DG(18:4(6Z,9Z,12Z,15Z)/20:3(5Z,8Z,11Z)/0:0) + Phosphate; enzyme: Phosphatidate phosphatase LPIN1 (LPIN1)
5. Eicosapentaenoyl-CoA + DG(18:4(6Z,9Z,12Z,15Z)/20:3(5Z,8Z,11Z)/0:0) => TG(18:4(6Z,9Z,12Z,15Z)/20:3(5Z,8Z,11Z)/20:5(5Z,8Z,11Z,14Z,17Z)) + Coenzyme A; enzyme: Diacylglycerol O-acyltransferase 1 (DGAT1)

## Linked pathways
Glycolysis via Dihydroxyacetone phosphate

## Proteins
Glycerol-3-phosphate acyltransferase 1, mitochondrial (GPAM, Q9HCL2); Glycerol-3-phosphate dehydrogenase [NAD(+)], cytoplasmic (GPD1, P21695); 1-acyl-sn-glycerol-3-phosphate acyltransferase alpha (AGPAT1, Q99943); Diacylglycerol O-acyltransferase 1 (DGAT1, O75907); Phosphatidate phosphatase LPIN1 (LPIN1, Q14693)

## Metabolites
Coenzyme A; DG(18:4(6Z,9Z,12Z,15Z)/20:3(5Z,8Z,11Z)/0:0); Dihydroxyacetone phosphate; Eicosapentaenoyl-CoA; Glycerol 3-phosphate; Hydrogen Ion; LPA(18:4(6Z,9Z,12Z,15Z)/0:0); Meadoyl-CoA; NAD; NADH; PA(18:4(6Z,9Z,12Z,15Z)/20:3(5Z,8Z,11Z)); Phosphate; Stearidonoyl-CoA; TG(18:4(6Z,9Z,12Z,15Z)/20:3(5Z,8Z,11Z)/20:5(5Z,8Z,11Z,14Z,17Z)); Water

## References
PMID 18238778, PMID 21873652, PMID 16214399, PMID 8944226, PMID 24549054, PMID 7772607, PMID 14702039, PMID 17974005

Pathway: De Novo Triacylglycerol Biosynthesis TG(18:4(6Z,9Z,12Z,15Z)/20:3(5Z,8Z,11Z)/20:5(5Z,8Z,11Z,14Z,17Z)) (SMP0025830, PW026705)